Peptidoglycan biosynthesis in an organism or community that the file does not name
Subsystem of L_rhamnosus_GG (RLChang-Lab/iGR413-LGG), a genome-scale metabolic model of an organism or community that the file does not name. It holds 4 reactions and 4 genes.

1. D-alanine-D-alanine ligase (reversible), EC 6.3.2.4
   2 D-Alanine + ATP → D-Alanyl-D-alanine + H+ + ADP + Phosphate  (cytoplasm)
   Genes: LGG_00148

2. Undecaprenyl-diphosphatase, EC 3.6.1.27
   H2O + Undecaprenyl diphosphate → Undecaprenyl phosphate + H+ + Phosphate  (cytoplasm)
   Genes: LGG_00870

3. UDP-N-acetylglucosamine 1-carboxyvinyltransferase, EC 2.5.1.7
   Phosphoenolpyruvate + UDP-N-acetyl-D-glucosamine → Phosphate + UDP-N-acetyl-3-O-(1-carboxyvinyl)-D-glucosamine  (cytoplasm)
   Genes: LGG_02545

4. UDP-N-acetylenolpyruvoylglucosamine reductase, EC 1.3.1.98
   NADPH + H+ + UDP-N-acetyl-3-O-(1-carboxyvinyl)-D-glucosamine → UDP-N-acetylmuramate + NADP+  (cytoplasm)
   Genes: LGG_00966